blankName (saracardoso/Metabolic_Models): Glycerolipid metabolism
Organism: Homo sapiens
74 reactions and 66 genes.

1. MAR00453, EC 1.1.1.1, 1.1.1.2, 1.1.1.21, 1.1.1.72
   glyceraldehyde + H+ + NADPH ⇌ glycerol + NADP+  (cytosol)
   Genes: AKR1B1 or AKR1A1 or ADH6 or ADH1A or ADH7 or ADH1B or ADH5 or AKR1B10 or ADH4 or ADH1C
   Evidence: PMID 11716357, 6753936, 6815419, 8916913, 9693960

2. MAR00456, EC 1.2.1.3
   glyceraldehyde + H2O + NAD+ → glycerate + 2 H+ + NADH  (cytosol)
   Genes: ALDH3A2 or ALDH2 or ALDH1B1 or ALDH9A1 or ALDH7A1
   Evidence: PMID 12705826, 170276, 6189823, 6285247, 8155713 Closed in the default model.

3. MAR00458, EC 1.1.1.1, 1.1.1.2, 1.1.1.21, 1.1.1.72
   glycerol + NADP+ → glyceraldehyde + H+ + NADPH  (mitochondria)
   Genes: AKR1B1 or AKR1A1 or ADH6 or ADH1A or ADH7 or ADH1B or ADH5 or AKR1B10 or ADH4 or ADH1C
   Evidence: PMID 11716357, 6753936, 6815419, 8916913, 9693960 Closed in the default model.

4. MAR00459, EC 1.2.1.3
   glyceraldehyde + H2O + NAD+ → glycerate + 2 H+ + NADH  (mitochondria)
   Genes: ALDH3A2 or ALDH2 or ALDH1B1 or ALDH9A1 or ALDH7A1
   Evidence: PMID 12705826, 170276, 6189823, 6285247, 8155713 Closed in the default model.

5. MAR00486, EC 2.3.1.15
   lauroyl-CoA + sn-glycerol-3-phosphate → 1-acylglycerol-3P-laur + CoA  (cytosol)
   Genes: GPAM or GPAT3 or GPAT4 or GPAT2
   Evidence: PMID 12573444, 17170135, 17389595 Closed in the default model.

6. MAR00487, EC 2.3.1.15
   sn-glycerol-3-phosphate + tridecanoyl-CoA → 1-acylglycerol-3P-tridec + CoA  (cytosol)
   Genes: GPAM or GPAT3 or GPAT4 or GPAT2
   Evidence: PMID 12573444, 17170135, 17389595 Closed in the default model.

7. MAR00488, EC 2.3.1.15
   myristoyl-CoA + sn-glycerol-3-phosphate → 1-acylglycerol-3P-myrist + CoA  (cytosol)
   Genes: GPAM or GPAT3 or GPAT4 or GPAT2
   Evidence: PMID 12573444, 17170135, 17389595 Closed in the default model.

8. MAR00489, EC 2.3.1.15
   (9E)-tetradecenoyl-CoA + sn-glycerol-3-phosphate → 1-acylglycerol-3P-9-tetrade + CoA  (cytosol)
   Genes: GPAM or GPAT3 or GPAT4 or GPAT2
   Evidence: PMID 12573444, 17170135, 17389595 Closed in the default model.

9. MAR00490, EC 2.3.1.15
   (7Z)-tetradecenoyl-CoA + sn-glycerol-3-phosphate → 1-acylglycerol-3P-7-tetrade + CoA  (cytosol)
   Genes: GPAM or GPAT3 or GPAT4 or GPAT2
   Evidence: PMID 12573444, 17170135, 17389595 Closed in the default model.

10. MAR00491, EC 2.3.1.15
   5-tetradecenoyl-CoA + sn-glycerol-3-phosphate → 1-acylglycerol-3P-5-tetrade + CoA  (cytosol)
   Genes: GPAM or GPAT3 or GPAT4 or GPAT2
   Evidence: PMID 12573444, 17170135, 17389595 Closed in the default model.

11. MAR00492, EC 2.3.1.15
   pentadecanoyl-CoA + sn-glycerol-3-phosphate → 1-acylglycerol-3P-pentade + CoA  (cytosol)
   Genes: GPAM or GPAT3 or GPAT4 or GPAT2
   Evidence: PMID 12573444, 17170135, 17389595 Closed in the default model.

12. MAR00493, EC 2.3.1.15
   palmitoyl-CoA + sn-glycerol-3-phosphate → 1-acylglycerol-3P-palm + CoA  (cytosol)
   Genes: GPAM or GPAT3 or GPAT4 or GPAT2
   Evidence: PMID 12573444, 17170135, 17389595 Closed in the default model.

13. MAR00494, EC 2.3.1.15
   palmitoleoyl-CoA + sn-glycerol-3-phosphate → 1-acylglycerol-3P-palmn + CoA  (cytosol)
   Genes: GPAM or GPAT3 or GPAT4 or GPAT2
   Evidence: PMID 12573444, 17170135, 17389595 Closed in the default model.

14. MAR00495, EC 2.3.1.15
   7-hexadecenoyl-CoA + sn-glycerol-3-phosphate → 1-acylglycerol-3P-7-hexade + CoA  (cytosol)
   Genes: GPAM or GPAT3 or GPAT4 or GPAT2
   Evidence: PMID 12573444, 17170135, 17389595 Closed in the default model.

15. MAR00496, EC 2.3.1.15
   heptadecanoyl-CoA + sn-glycerol-3-phosphate → 1-acylglycerol-3P-heptade + CoA  (cytosol)
   Genes: GPAM or GPAT3 or GPAT4 or GPAT2
   Evidence: PMID 12573444, 17170135, 17389595 Closed in the default model.

16. MAR00497, EC 2.3.1.15
   (10Z)-heptadecenoyl-CoA + sn-glycerol-3-phosphate → 1-acylglycerol-3P-10-heptade + CoA  (cytosol)
   Genes: GPAM or GPAT3 or GPAT4 or GPAT2
   Evidence: PMID 12573444, 17170135, 17389595 Closed in the default model.

17. MAR00498, EC 2.3.1.15
   9-heptadecenoyl-CoA + sn-glycerol-3-phosphate → 1-acylglycerol-3P-9-heptade + CoA  (cytosol)
   Genes: GPAM or GPAT3 or GPAT4 or GPAT2
   Evidence: PMID 12573444, 17170135, 17389595 Closed in the default model.

18. MAR00499, EC 2.3.1.15
   sn-glycerol-3-phosphate + stearoyl-CoA → 1-acylglycerol-3P-stea + CoA  (cytosol)
   Genes: GPAM or GPAT3 or GPAT4 or GPAT2
   Evidence: PMID 12573444, 17170135, 17389595 Closed in the default model.

19. MAR00500, EC 2.3.1.15
   (13Z)-octadecenoyl-CoA + sn-glycerol-3-phosphate → 1-acylglycerol-3P-13-octade + CoA  (cytosol)
   Genes: GPAM or GPAT3 or GPAT4 or GPAT2
   Evidence: PMID 12573444, 17170135, 17389595 Closed in the default model.

20. MAR00501, EC 2.3.1.15
   cis-vaccenoyl-CoA + sn-glycerol-3-phosphate → 1-acylglycerol-3P-cis-vac + CoA  (cytosol)
   Genes: GPAM or GPAT3 or GPAT4 or GPAT2
   Evidence: PMID 12573444, 17170135, 17389595 Closed in the default model.

21. MAR00502, EC 2.3.1.15
   oleoyl-CoA + sn-glycerol-3-phosphate → 1-acylglycerol-3P-ol + CoA  (cytosol)
   Genes: GPAM or GPAT3 or GPAT4 or GPAT2
   Evidence: PMID 12573444, 17170135, 17389595 Closed in the default model.

22. MAR00503, EC 2.3.1.15
   (9E)-octadecenoyl-CoA + sn-glycerol-3-phosphate → 1-acylglycerol-3P-9-octade + CoA  (cytosol)
   Genes: GPAM or GPAT3 or GPAT4 or GPAT2
   Evidence: PMID 12573444, 17170135, 17389595 Closed in the default model.

23. MAR00504, EC 2.3.1.15
   (7Z)-octadecenoyl-CoA + sn-glycerol-3-phosphate → 1-acylglycerol-3P-7-octade + CoA  (cytosol)
   Genes: GPAM or GPAT3 or GPAT4 or GPAT2
   Evidence: PMID 12573444, 17170135, 17389595 Closed in the default model.

24. MAR00505, EC 2.3.1.15
   (6Z,9Z)-octadecadienoyl-CoA + sn-glycerol-3-phosphate → 1-acylglycerol-3P-6,9-octa + CoA  (cytosol)
   Genes: GPAM or GPAT3 or GPAT4 or GPAT2
   Evidence: PMID 12573444, 17170135, 17389595 Closed in the default model.

25. MAR00506, EC 2.3.1.15
   nonadecanoyl-CoA + sn-glycerol-3-phosphate → 1-acylglycerol-3P-nanode + CoA  (cytosol)
   Genes: GPAM or GPAT3 or GPAT4 or GPAT2 Closed in the default model.

26. MAR00507, EC 2.3.1.15
   eicosanoyl-CoA + sn-glycerol-3-phosphate → 1-acylglycerol-3P-eico + CoA  (cytosol)
   Genes: GPAM or GPAT3 or GPAT4 or GPAT2
   Evidence: PMID 12573444, 17170135, 17389595 Closed in the default model.

27. MAR00508, EC 2.3.1.15
   (13Z)-eicosenoyl-CoA + sn-glycerol-3-phosphate → 1-acylglycerol-3P-13-eicose + CoA  (cytosol)
   Genes: GPAM or GPAT3 or GPAT4 or GPAT2
   Evidence: PMID 12573444, 17170135, 17389595 Closed in the default model.

28. MAR00509, EC 2.3.1.15
   (11Z)-eicosenoyl-CoA + sn-glycerol-3-phosphate → 1-acylglycerol-3P-11-eico + CoA  (cytosol)
   Genes: GPAM or GPAT3 or GPAT4 or GPAT2
   Evidence: PMID 12573444, 17170135, 17389595 Closed in the default model.

29. MAR00510, EC 2.3.1.15
   9-eicosenoyl-CoA + sn-glycerol-3-phosphate → 1-acylglycerol-3P-9-eicose + CoA  (cytosol)
   Genes: GPAM or GPAT3 or GPAT4 or GPAT2
   Evidence: PMID 12573444, 17170135, 17389595 Closed in the default model.

30. MAR00511, EC 2.3.1.15
   (8Z,11Z)-eicosadienoyl-CoA + sn-glycerol-3-phosphate → 1-acylglycerol-3P-8,11-eico + CoA  (cytosol)
   Genes: GPAM or GPAT3 or GPAT4 or GPAT2
   Evidence: PMID 12573444, 17170135, 17389595 Closed in the default model.

31. MAR00512, EC 2.3.1.15
   (5Z,8Z,11Z)-eicosatrienoyl-CoA + sn-glycerol-3-phosphate → 1-acylglycerol-3P-5,8,11-eico + CoA  (cytosol)
   Genes: GPAM or GPAT3 or GPAT4 or GPAT2
   Evidence: PMID 12573444, 17170135, 17389595 Closed in the default model.

32. MAR00513, EC 2.3.1.15
   heneicosanoyl-CoA + sn-glycerol-3-phosphate → 1-acylglycerol-3P-heneico + CoA  (cytosol)
   Genes: GPAM or GPAT3 or GPAT4 or GPAT2 Closed in the default model.

33. MAR00514, EC 2.3.1.15
   docosanoyl-CoA + sn-glycerol-3-phosphate → 1-acylglycerol-3P-docosa + CoA  (cytosol)
   Genes: GPAM or GPAT3 or GPAT4 or GPAT2
   Evidence: PMID 12573444, 17170135, 17389595 Closed in the default model.

34. MAR00515, EC 2.3.1.15
   (13Z)-docosenoyl-CoA + sn-glycerol-3-phosphate → 1-acylglycerol-3P-13-docose + CoA  (cytosol)
   Genes: GPAM or GPAT3 or GPAT4 or GPAT2
   Evidence: PMID 12573444, 17170135, 17389595 Closed in the default model.

35. MAR00516, EC 2.3.1.15
   (11Z)-docosenoyl-CoA + sn-glycerol-3-phosphate → 1-acylglycerol-3P-11-docose + CoA  (cytosol)
   Genes: GPAM or GPAT3 or GPAT4 or GPAT2
   Evidence: PMID 12573444, 17170135, 17389595 Closed in the default model.

36. MAR00517, EC 2.3.1.15
   sn-glycerol-3-phosphate + tricosanoyl-CoA → 1-acylglycerol-3P-trico + CoA  (cytosol)
   Genes: GPAM or GPAT3 or GPAT4 or GPAT2
   Evidence: PMID 12573444, 17170135, 17389595 Closed in the default model.

37. MAR00518, EC 2.3.1.15
   sn-glycerol-3-phosphate + tetracosanoyl-CoA → 1-acylglycerol-3P-tetraco + CoA  (cytosol)
   Genes: GPAM or GPAT3 or GPAT4 or GPAT2
   Evidence: PMID 12573444, 17170135, 17389595 Closed in the default model.

38. MAR00519, EC 2.3.1.15
   (15Z)-tetracosenoyl-CoA + sn-glycerol-3-phosphate → 1-acylglycerol-3P-15-tetra + CoA  (cytosol)
   Genes: GPAM or GPAT3 or GPAT4 or GPAT2
   Evidence: PMID 12573444, 17170135, 17389595 Closed in the default model.

39. MAR00520, EC 2.3.1.15
   hexacosanoyl-CoA + sn-glycerol-3-phosphate → 1-acylglycerol-3P-hexacosa + CoA  (cytosol)
   Genes: GPAM or GPAT3 or GPAT4 or GPAT2
   Evidence: PMID 12573444, 17170135, 17389595 Closed in the default model.

40. MAR00521, EC 2.3.1.15
   hexacosenoyl-CoA + sn-glycerol-3-phosphate → 1-acylglycerol-3P-hexecose + CoA  (cytosol)
   Genes: GPAM or GPAT3 or GPAT4 or GPAT2
   Evidence: PMID 12573444, 17170135, 17389595 Closed in the default model.

41. MAR00522, EC 2.3.1.15
   linolenoyl-CoA + sn-glycerol-3-phosphate → 1-acylglycerol-3P-linolen + CoA  (cytosol)
   Genes: GPAM or GPAT3 or GPAT4 or GPAT2
   Evidence: PMID 12573444, 17170135, 17389595 Closed in the default model.

42. MAR00523, EC 2.3.1.15
   (6Z,9Z,12Z,15Z)-octadecatetraenoyl-CoA + sn-glycerol-3-phosphate → 1-acylglycerol-3P-6,9,12,15-octa + CoA  (cytosol)
   Genes: GPAM or GPAT3 or GPAT4 or GPAT2
   Evidence: PMID 12573444, 17170135, 17389595 Closed in the default model.

43. MAR00524, EC 2.3.1.15
   (8Z,11Z,14Z,17Z)-eicosatetraenoyl-CoA + sn-glycerol-3-phosphate → 1-acylglycerol-3P-8,11,14,17-eico + CoA  (cytosol)
   Genes: GPAM or GPAT3 or GPAT4 or GPAT2
   Evidence: PMID 12573444, 17170135, 17389595 Closed in the default model.

44. MAR00525, EC 2.3.1.15
   (5Z,8Z,11Z,14Z,17Z)-eicosapentaenoyl-CoA + sn-glycerol-3-phosphate → 1-acylglycerol-3P-5,8,11,14,17-eico + CoA  (cytosol)
   Genes: GPAM or GPAT3 or GPAT4 or GPAT2
   Evidence: PMID 12573444, 17170135, 17389595 Closed in the default model.

45. MAR00526, EC 2.3.1.15
   (7Z,10Z,13Z,16Z,19Z)-docosapentaenoyl-CoA + sn-glycerol-3-phosphate → 1-acylglycerol-3P-7,10,13,16,19-docosa + CoA  (cytosol)
   Genes: GPAM or GPAT3 or GPAT4 or GPAT2
   Evidence: PMID 12573444, 17170135, 17389595 Closed in the default model.

46. MAR00527, EC 2.3.1.15
   (9Z,12Z,15Z,18Z,21Z)-tetracosapentaenoyl-CoA + sn-glycerol-3-phosphate → 1-acylglycerol-3P-9,12,15,18,21-tetra + CoA  (cytosol)
   Genes: GPAM or GPAT3 or GPAT4 or GPAT2
   Evidence: PMID 12573444, 17170135, 17389595 Closed in the default model.

47. MAR00528, EC 2.3.1.15
   (6Z,9Z,12Z,15Z,18Z,21Z)-tetracosahexaenoyl-CoA + sn-glycerol-3-phosphate → 1-acylglycerol-3P-6,9,12,15,18,21-tetra + CoA  (cytosol)
   Genes: GPAM or GPAT3 or GPAT4 or GPAT2
   Evidence: PMID 12573444, 17170135, 17389595 Closed in the default model.

48. MAR00529, EC 2.3.1.15
   (4Z,7Z,10Z,13Z,16Z,19Z)-docosahexaenoyl-CoA + sn-glycerol-3-phosphate → 1-acylglycerol-3P-4,7,10,13,16,19-doco + CoA  (cytosol)
   Genes: GPAM or GPAT3 or GPAT4 or GPAT2
   Evidence: PMID 12573444, 17170135, 17389595 Closed in the default model.

49. MAR00530, EC 2.3.1.15
   (11Z,14Z,17Z)-eicosatrienoyl-CoA + sn-glycerol-3-phosphate → 1-acylglycerol-3P-11,14,17-eico + CoA  (cytosol)
   Genes: GPAM or GPAT3 or GPAT4 or GPAT2
   Evidence: PMID 12573444, 17170135, 17389595 Closed in the default model.

50. MAR00531, EC 2.3.1.15
   13,16,19-docosatrienoyl-CoA + sn-glycerol-3-phosphate → 1-acylglycerol-3P-13,16,19-doco + CoA  (cytosol)
   Genes: GPAM or GPAT3 or GPAT4 or GPAT2
   Evidence: PMID 12573444, 17170135, 17389595 Closed in the default model.

51. MAR00532, EC 2.3.1.15
   10,13,16,19-docosatetraenoyl-CoA + sn-glycerol-3-phosphate → 1-acylglycerol-3P-10,13,16,19-doco + CoA  (cytosol)
   Genes: GPAM or GPAT3 or GPAT4 or GPAT2
   Evidence: PMID 12573444, 17170135, 17389595 Closed in the default model.

52. MAR00533, EC 2.3.1.15
   12,15,18,21-tetracosatetraenoyl-CoA + sn-glycerol-3-phosphate → 1-acylglycerol-3P-12,15,18,21-tetra + CoA  (cytosol)
   Genes: GPAM or GPAT3 or GPAT4 or GPAT2
   Evidence: PMID 12573444, 17170135, 17389595 Closed in the default model.

53. MAR00534, EC 2.3.1.15
   linoleoyl-CoA + sn-glycerol-3-phosphate → 1-acylglycerol-3P-lin + CoA  (cytosol)
   Genes: GPAM or GPAT3 or GPAT4 or GPAT2
   Evidence: PMID 12573444, 17170135, 17389595 Closed in the default model.

54. MAR00535, EC 2.3.1.15
   gamma-linolenoyl-CoA + sn-glycerol-3-phosphate → 1-acylglycerol-3P-gamma-lin + CoA  (cytosol)
   Genes: GPAM or GPAT3 or GPAT4 or GPAT2
   Evidence: PMID 12573444, 17170135, 17389595 Closed in the default model.

55. MAR00536, EC 2.3.1.15
   dihomo-gamma-linolenoyl-CoA + sn-glycerol-3-phosphate → 1-acylglycerol-3P-dihomo-gamma + CoA  (cytosol)
   Genes: GPAM or GPAT3 or GPAT4 or GPAT2
   Evidence: PMID 12573444, 17170135, 17389595 Closed in the default model.

56. MAR00537, EC 2.3.1.15
   arachidonyl-CoA + sn-glycerol-3-phosphate → 1-acylglycerol-3P-arach + CoA  (cytosol)
   Genes: GPAM or GPAT3 or GPAT4 or GPAT2
   Evidence: PMID 12573444, 17170135, 17389595 Closed in the default model.

57. MAR00538, EC 2.3.1.15
   (7Z,10Z,13Z,16Z)-docosatetraenoyl-CoA + sn-glycerol-3-phosphate → 1-acylglycerol-3P-7,10,13,16-docosa + CoA  (cytosol)
   Genes: GPAM or GPAT3 or GPAT4 or GPAT2
   Evidence: PMID 12573444, 17170135, 17389595 Closed in the default model.

58. MAR00539, EC 2.3.1.15
   (9Z,12Z,15Z,18Z)-tetracosatetraenoyl-CoA + sn-glycerol-3-phosphate → 1-acylglycerol-3P-9,12,15,18-tetraco + CoA  (cytosol)
   Genes: GPAM or GPAT3 or GPAT4 or GPAT2
   Evidence: PMID 12573444, 17170135, 17389595 Closed in the default model.

59. MAR00540, EC 2.3.1.15
   (6Z,9Z,12Z,15Z,18Z)-tetracosapentaenoyl-CoA + sn-glycerol-3-phosphate → 1-acylglycerol-3P-6,9,12,15,18-tetraco + CoA  (cytosol)
   Genes: GPAM or GPAT3 or GPAT4 or GPAT2
   Evidence: PMID 12573444, 17170135, 17389595 Closed in the default model.

60. MAR00541, EC 2.3.1.15
   (4Z,7Z,10Z,13Z,16Z)-docosapentaenoyl-CoA + sn-glycerol-3-phosphate → 1-acylglycerol-3P-4,7,10,13,16-docosa + CoA  (cytosol)
   Genes: GPAM or GPAT3 or GPAT4 or GPAT2
   Evidence: PMID 12573444, 17170135, 17389595 Closed in the default model.

61. MAR00542, EC 2.3.1.15
   (11Z,14Z)-eicosadienoyl-CoA + sn-glycerol-3-phosphate → 1-acylglycerol-3P-11,14-eicosa + CoA  (cytosol)
   Genes: GPAM or GPAT3 or GPAT4 or GPAT2
   Evidence: PMID 12573444, 17170135, 17389595 Closed in the default model.

62. MAR00543, EC 2.3.1.15
   (13Z,16Z)-docosadienoyl-CoA + sn-glycerol-3-phosphate → 1-acylglycerol-3P-13,16-docosa + CoA  (cytosol)
   Genes: GPAM or GPAT3 or GPAT4 or GPAT2
   Evidence: PMID 12573444, 17170135, 17389595 Closed in the default model.

63. MAR00544, EC 2.3.1.15
   10,13,16-docosatrienoyl-CoA + sn-glycerol-3-phosphate → 1-acylglycerol-3P-10,13,16-docosa + CoA  (cytosol)
   Genes: GPAM or GPAT3 or GPAT4 or GPAT2
   Evidence: PMID 12573444, 17170135, 17389595 Closed in the default model.

64. MAR00673, EC 2.7.1.94
   1-acylglycerol-LD-TG1 pool + ATP → ADP + H+ + 1-acylglycerol-3P pool  (cytosol)
   Genes: AGK Closed in the default model.

65. MAR00588, EC 2.3.1.51
   1-acylglycerol-3P pool + acyl-CoA pool → CoA + phosphatidate-LD-TAG pool  (cytosol)
   Genes: ABHD5 or AGPAT4 or MBOAT2 or AGPAT5 or AGPAT3 or AGPAT2 or MBOAT1 or LCLAT1 or AGPAT1
   Evidence: PMID 16620771

66. MAR00596, EC 3.1.3.4
   H2O + phosphatidate-LD-TAG pool → 1,2-diacylglycerol-LD-TAG pool + Pi  (cytosol)
   Genes: PLPP1 or LPIN2 or PLPPR2 or PLPPR4 or PLPPR3 or LPIN3 or LPIN1 or PLPP2 or PLPP5 or PLPP3 or PLPP4
   Evidence: PMID 15258914, 8403799

67. MAR00674, EC 2.7.1.94
   1-acylglycerol-LD-PC pool + ATP → ADP + H+ + 1-acylglycerol-3P pool  (cytosol)
   Genes: AGK Closed in the default model.

68. MAR00675, EC 2.7.1.94
   1-acylglycerol-LD-PE pool + ATP → ADP + H+ + 1-acylglycerol-3P pool  (cytosol)
   Genes: AGK Closed in the default model.

69. MAR00676, EC 2.7.1.94
   1-acylglycerol-LD-PS pool + ATP → ADP + H+ + 1-acylglycerol-3P pool  (cytosol)
   Genes: AGK Closed in the default model.

70. MAR00677, EC 2.7.1.94
   1-acylglycerol-LD-PI pool + ATP → ADP + H+ + 1-acylglycerol-3P pool  (cytosol)
   Genes: AGK

71. MAR00678, EC 2.7.1.94
   1-acylglycerol-LD-SM pool + ATP → ADP + H+ + 1-acylglycerol-3P pool  (cytosol)
   Genes: AGK Closed in the default model.

72. MAR04296, EC 4.2.3.2
   ethanolamine-phosphate + H2O → acetaldehyde + H+ + NH3 + Pi  (cytosol)
   Genes: ETNPPL
   Evidence: PMID 5498429 Closed in the default model.

73. MAR04390, EC 3.1.3.1
   DHAP + H2O → glycerone + Pi  (extracellular)
   Genes: ALPL or ALPP or ALPG or ALPI
   Evidence: PMID 1730777, 3042787 Closed in the default model.

74. MAR05254, EC 3.1.1.4
   H2O + PC-LD pool → 2-lysolecithin pool + H+ + fatty acid pool  (lysosome)
   Genes: PLA2G10 or PLA2G3 or PLA2G4C or PLA2G4A or PLA2G2D or PLA2G12A or PLA2G5 or PLA2G12B or PLA2G2F or PLA2G4D or PLB1 or PLA2G4F or JMJD7-PLA2G4B or PLA2G1B or PLAAT3 or PLA2G6 or PLA2G2C or PLA2G4E or PLA2G2A or PLA2G2E or PLA2G4B
   Evidence: PMID 11275266, 14744027, 7356635 Closed in the default model.

Genes: AKR1B1, AKR1A1, ADH6, ADH1A, ADH7, ADH1B, ADH5, AKR1B10, ADH4, ADH1C, ALDH3A2, ALDH2, ALDH1B1, ALDH9A1, ALDH7A1, GPAM, GPAT3, GPAT4, GPAT2, ABHD5, AGPAT4, MBOAT2, AGPAT5, AGPAT3, AGPAT2, MBOAT1, LCLAT1, AGPAT1, PLPP1, LPIN2, PLPPR2, PLPPR4, PLPPR3, LPIN3, LPIN1, PLPP2, PLPP5, PLPP3, PLPP4, AGK, ETNPPL, ALPL, ALPP, ALPG, ALPI, PLA2G10, PLA2G3, PLA2G4C, PLA2G4A, PLA2G2D, PLA2G12A, PLA2G5, PLA2G12B, PLA2G2F, PLA2G4D, PLB1, PLA2G4F, JMJD7-PLA2G4B, PLA2G1B, PLAAT3, PLA2G6, PLA2G2C, PLA2G4E, PLA2G2A, PLA2G2E, PLA2G4B